SGB_006 (petemeng/metagenomics-best-practices): pyrimidine ribonucleosides degradation
Organism: an organism or community that the file does not name
8 reactions and 7 genes.

1. Cytidine aminohydrolase (rxn01368_c0), EC 3.5.4.5
   H2O + H+ + Cytidine => NH3 + Uridine  (cytosol)
   Genes: SGB_006__k141_24002_2

2. Uridine:phosphate alpha-D-ribosyltransferase (rxn01366_c0), EC 2.4.2.2, 2.4.2.4
   Phosphate + Uridine <=> Uracil + Ribose 1-phosphate  (cytosol)
   Genes: SGB_006__k141_18186_2 or SGB_006__k141_19027_3 or SGB_006__k141_27611_6

3. deoxyuridine:orthophosphate 2-deoxy-D-ribosyltransferase (rxn01799_c0), EC 2.4.2.2, 2.4.2.4
   Phosphate + Deoxyuridine <=> Uracil + deoxyribose-1-phosphate  (cytosol)
   Genes: SGB_006__k141_15312_1 or SGB_006__k141_18186_2 or SGB_006__k141_27611_4 or SGB_006__k141_27611_6 or SGB_006__k141_57119_2

4. Cytidine:orthophosphate alpha-D-ribosyltransferase (rxn01648_c0), EC 2.4.2.2, 2.4.2.4
   Phosphate + Cytidine <=> Cytosine + Ribose 1-phosphate  (cytosol)
   Genes: SGB_006__k141_18186_2 or SGB_006__k141_19027_3 or SGB_006__k141_27611_6

5. 5-fluorouridine:phosphate alpha-D-ribosyltransferase (rxn11757_c0), EC 2.4.2.3, 2.4.2.2
   Ribose 1-phosphate + 5-FU <=> Phosphate + 5-Fluorouridine  (cytosol)
   Genes: SGB_006__k141_18186_2 or SGB_006__k141_19027_3 or SGB_006__k141_27611_6

6. Pyrimidine-nucleoside:orthophosphate alpha-D-ribosyltransferase (rxn01650_c0), EC 2.4.2.2, 2.4.2.4
   Phosphate + N-D-Ribosylpyrimidine => H+ + Ribose 1-phosphate + Pyrimidine  (cytosol)
   Genes: SGB_006__k141_18186_2 or SGB_006__k141_19027_3 or SGB_006__k141_27611_6

7. Deoxycytidine aminohydrolase (rxn01800_c0), EC 3.5.4.5
   H2O + H+ + Deoxycytidine => NH3 + Deoxyuridine  (cytosol)
   Genes: SGB_006__k141_24002_2

8. 5'-deoxy-5-fluorocytidine aminohydrolase (rxn11749_c0), EC 3.5.4.5
   H2O + H+ + 5'-Deoxy-5-fluorocytidine => NH3 + Doxifluridine  (cytosol)
   Genes: SGB_006__k141_24002_2